Nucleotide metabolism - Acidovorax carolinensis P4
KEGG pathway acip01232
Organism: Acidovorax carolinensis P4 (Prokaryotes > Bacteria > Betaproteobacteria > Acidovorax)
Derived from the reference map by orthology, which does not show that the pathway is active here.
Only part of this genome's gene assignments is listed here.
Class: Pathway map

## Deoxyribonucleotide biosynthesis, ADP/GDP/CDP/UDP => dATP/dGTP/dCTP/dUTP (module M00053, partly present)
Step 1: ADP => dADP. dADP + Thioredoxin disulfide + H2O <=> Thioredoxin + ADP (R02017, EC 1.17.4.1). Catalysed by ribonucleoside-diphosphate reductase alpha chain: CBP36_02230, CBP36_04000; ribonucleoside-diphosphate reductase beta chain: CBP36_03995.
Step 2: dADP <=> dATP. Reaction R01137.
Step 3: New starting compound: GDP => dGDP. dGDP + Thioredoxin disulfide + H2O <=> GDP + Thioredoxin (R02019, EC 1.17.4.1). Catalysed by ribonucleoside-diphosphate reductase alpha chain: CBP36_02230, CBP36_04000; ribonucleoside-diphosphate reductase beta chain: CBP36_03995.
Step 4: dGDP <=> dGTP. Reaction R01857.
Step 5: New starting compound: CDP => dCDP. dCDP + Thioredoxin disulfide + H2O <=> Thioredoxin + CDP (R02024, EC 1.17.4.1). Catalysed by ribonucleoside-diphosphate reductase alpha chain: CBP36_02230, CBP36_04000; ribonucleoside-diphosphate reductase beta chain: CBP36_03995.
Step 6: dCDP <=> dCTP. Reaction R02326.
Step 7: New starting compound: UDP <=> dUDP. dUDP + Thioredoxin disulfide + H2O <=> Thioredoxin + UDP (R02018, EC 1.17.4.1). Catalysed by ribonucleoside-diphosphate reductase alpha chain: CBP36_02230, CBP36_04000; ribonucleoside-diphosphate reductase beta chain: CBP36_03995.
Step 8: dUDP <=> dUTP. Reaction R02331.

## Adenine ribonucleotide degradation, AMP => Urate (module M00958, partly present)
Step 1: AMP => IMP. Reaction R00181.
Step 2: IMP => Inosine. IMP + H2O <=> Inosine + Orthophosphate (R01126, EC 3.1.3.5). Catalysed by 5'/3'-nucleotidase: CBP36_13350.
Step 3: From the substrate of step 1: AMP => Adenosine. AMP + H2O <=> Adenosine + Orthophosphate (R00183, EC 3.1.3.5). Catalysed by 5'/3'-nucleotidase: CBP36_13350.
Step 4: Adenosine => Inosine. Adenosine + H2O <=> Inosine + Ammonia (R01560, EC 3.5.4.4). Catalysed by purine-nucleoside/S-methyl-5'-thioadenosine phosphorylase / adenosine deaminase: CBP36_09290.
Step 5: Inosine <=> Hypoxanthine. Inosine + Orthophosphate <=> Hypoxanthine + alpha-D-Ribose 1-phosphate (R01863, EC 2.4.2.1). Catalysed by purine-nucleoside/S-methyl-5'-thioadenosine phosphorylase / adenosine deaminase: CBP36_09290.
Step 6: Hypoxanthine => Xanthine. Reaction R01768 or R01769.
Step 7: Xanthine => Urate. Reaction R02103 or R02107.

## Guanine ribonucleotide degradation, GMP => Urate (module M00959, partly present)
Step 1: GMP => Guanosine. GMP + H2O <=> Guanosine + Orthophosphate (R01227, EC 3.1.3.5). Catalysed by 5'/3'-nucleotidase: CBP36_13350.
Step 2: Guanosine <=> Guanine. Guanosine + Orthophosphate <=> Guanine + alpha-D-Ribose 1-phosphate (R02147, EC 2.4.2.1). Catalysed by purine-nucleoside/S-methyl-5'-thioadenosine phosphorylase / adenosine deaminase: CBP36_09290.
Step 3: Guanine => Xanthine. Reaction R01676.
Step 4: Xanthine => Urate. Reaction R02103 or R02107.

## Further reactions
* dUTP => dUMP. dUTP + H2O <=> dUMP + Diphosphate (R02100, EC 3.6.1.23). Catalysed by dUTP diphosphatase: CBP36_13585.
* UTP => CTP. ATP + UTP + Ammonia <=> ADP + Orthophosphate + CTP (R00571, EC 6.3.4.2). Catalysed by CTP synthase: pyrG (CBP36_13600).
* UTP => CTP. ATP + UTP + L-Glutamine + H2O <=> ADP + Orthophosphate + CTP + L-Glutamate (R00573, EC 6.3.4.2). Catalysed by CTP synthase: pyrG.
* Adenine => Hypoxanthine. Adenine + H2O <=> Hypoxanthine + Ammonia (R01244, EC 3.5.4.2). Catalysed by adenine deaminase: CBP36_05055.
* dGTP => Deoxyguanosine. dGTP + H2O <=> Deoxyguanosine + Triphosphate (R01856, EC 3.1.5.1). Catalysed by dGTPase: CBP36_15775.
* dGMP => Deoxyguanosine. dGMP + H2O <=> Deoxyguanosine + Orthophosphate (R01968, EC 3.1.3.5, 3.1.3.89). Catalysed by 5'/3'-nucleotidase: CBP36_13350; 5'-nucleotidase: CBP36_21610.
* Cytosine => Uracil. Cytosine + H2O <=> Uracil + Ammonia (R00974, EC 3.5.4.1). Catalysed by cytosine/creatinine deaminase: CBP36_08925.
* Uracil => UMP. UMP + Diphosphate <=> Uracil + 5-Phospho-alpha-D-ribose 1-diphosphate (R00966, EC 2.4.2.9). Catalysed by uracil phosphoribosyltransferase: CBP36_08940; pyrimidine operon attenuation protein / uracil phosphoribosyltransferase: CBP36_00995, CBP36_04195.
* UMP => Uridine. UMP + H2O <=> Uridine + Orthophosphate (R00963, EC 3.1.3.5). Catalysed by 5'/3'-nucleotidase: CBP36_13350.
* CMP => Cytidine. CMP + H2O <=> Cytidine + Orthophosphate (R00511, EC 3.1.3.5). Catalysed by 5'/3'-nucleotidase: CBP36_13350.
* dUMP => Deoxyuridine. dUMP + H2O <=> Deoxyuridine + Orthophosphate (R02102, EC 3.1.3.5, 3.1.3.89). Catalysed by 5'/3'-nucleotidase: CBP36_13350; 5'-nucleotidase: CBP36_21610.
* dCMP => Deoxycytidine. dCMP + H2O <=> Deoxycytidine + Orthophosphate (R01664, EC 3.1.3.5, 3.1.3.89). Catalysed by 5'/3'-nucleotidase: CBP36_13350; 5'-nucleotidase: CBP36_21610.
* dCTP => dUTP. dCTP + H2O <=> dUTP + Ammonia (R02325, EC 3.5.4.13). Catalysed by dCTP deaminase: CBP36_05090.
* dTMP => Thymidine. dTMP + H2O <=> Thymidine + Orthophosphate (R01569, EC 3.1.3.5, 3.1.3.89). Catalysed by 5'/3'-nucleotidase: CBP36_13350; 5'-nucleotidase: CBP36_21610.
* Adenosine <=> Adenine. Adenosine + Orthophosphate <=> Adenine + alpha-D-Ribose 1-phosphate (R01561, EC 2.4.2.1). Catalysed by purine-nucleoside/S-methyl-5'-thioadenosine phosphorylase / adenosine deaminase: CBP36_09290.
* Xanthosine 5'-phosphate => Xanthosine. Xanthosine 5'-phosphate + H2O <=> Xanthosine + Orthophosphate (R02719, EC 3.1.3.5). Catalysed by 5'/3'-nucleotidase: CBP36_13350.
* 2'-Deoxyinosine 5'-phosphate => Deoxyinosine. 2'-Deoxyinosine 5'-phosphate + H2O <=> Deoxyinosine + Orthophosphate (R12958, EC 3.1.3.5, 3.1.3.89). Catalysed by 5'/3'-nucleotidase: CBP36_13350; 5'-nucleotidase: CBP36_21610.
* dAMP => Deoxyadenosine. dAMP + H2O <=> Deoxyadenosine + Orthophosphate (R02088, EC 3.1.3.5, 3.1.3.89). Catalysed by 5'/3'-nucleotidase: CBP36_13350; 5'-nucleotidase: CBP36_21610.

## Modules complete in this genome
* Pyrimidine deoxyribonucleotide biosynthesis, UDP => dTTP (M00938)
